One subsystem of AGORA2 Helicobacter pylori Hp P 15b, a genome-scale metabolic model of Helicobacter pylori Hp P 15b, version 2.01: 10 reactions and 10 genes.
Reactions are grouped by the subsystem they have in other AGORA2 strains.

reaction | equation | compartment | EC | gene rule | PMID
5-Hydroxyisourate amidohydrolase | 5-Hydroxyisourate + Water <-> 5-Hydroxy-2-oxo-4-ureido-2,5-dihydro-1H-imidazole-5-carboxylate + proton | cytoplasm | - | AYS16_RS05590 or WP_000924894.1 or WP_000406733.1 or AYS16_RS04280 | -
Purine nucleoside:orthophosphate ribosyltransferase | Nebularine + hydrogenphosphate <-> Purine + alpha-D-Ribose 1-phosphate | cytoplasm | - | WP_000725420.1 or WP_000187667.1 | -
Purine-Nucleoside Phosphorylase (Guanosine) | Guanosine + hydrogenphosphate <-> Guanine + alpha-D-Ribose 1-phosphate | cytoplasm | 2.4.2.1, 2.4.2.15 | AYS16_RS03675 or WP_000187667.1 or WP_000725420.1 | -
Purine-Nucleoside Phosphorylase (Deoxyguanosine) | Deoxyguanosine + hydrogenphosphate <-> 2-Deoxy-D-ribose 1-phosphate + Guanine | cytoplasm | 2.4.2.1, 2.4.2.4 | AYS16_RS03675 or WP_000725420.1 or WP_000187667.1 | -
Purine-Nucleoside Phosphorylase (Deoxyadenosine) | 2-deoxyadenosine + hydrogenphosphate <-> 2-Deoxy-D-ribose 1-phosphate + Adenine | cytoplasm | 2.4.2.1 | AYS16_RS03675 or WP_000725420.1 or WP_000187667.1 | -
Purine-Nucleoside Phosphorylase (Deoxyinosine) | Deoxyinosine + hydrogenphosphate <-> 2-Deoxy-D-ribose 1-phosphate + Hypoxanthine | cytoplasm | 2.4.2.1, 2.4.2.4 | AYS16_RS03675 or WP_000187667.1 or WP_000725420.1 | -
Purine-Nucleoside Phosphorylase (Inosine) | Inosine + hydrogenphosphate <-> Hypoxanthine + alpha-D-Ribose 1-phosphate | cytoplasm | 2.4.2.1, 2.4.2.15 | AYS16_RS03675 or WP_000187667.1 or WP_000725420.1 | -
5-Ureido-4-imidazole carboxylate hydrolase | 5-Ureido-4-imidazole carboxylate + Water + 2 proton <-> 4-Amino-5-imidazolecarboxylic acid + Carbon dioxide + Ammonium | cytoplasm | - | WP_000827222.1 or AYS16_RS01255 | -
Ureidoglycine aminohydrolase | Water + Ureidoglycine <-> Ammonium + (-)-Ureidoglycolate | cytoplasm | 3.5.3.26 | AYS16_RS01255 or WP_000827222.1 | -
Xanthine phosphoribosyltransferase, reversible | Diphosphate + Xanthosine 5-phosphate <-> 5-Phospho-alpha-D-ribose 1-diphosphate + Xanthine | cytoplasm | 2.4.2.22, 2.4.2.8 | AYS16_RS06325 | -

Genes: AYS16_RS05590, WP_000924894.1, WP_000406733.1, AYS16_RS04280, WP_000725420.1, WP_000187667.1, AYS16_RS03675, WP_000827222.1, AYS16_RS01255, AYS16_RS06325

Subsystem: Purine catabolism